Organism: Pseudomonas aeruginosa
Category: Metabolic
Propagated by homology from PW001219

Steps:
1. Dihydroxyacetone phosphate + Hydrogen Ion + NADPH => NADP + Glycerol 3-phosphate; catalyst: glycerol-3-phosphate dehydrogenase (aerobic); EC 1.1.1.94
2. CDP-DG(19:0cycw7/19:0cycw7) + Glycerol 3-phosphate => Cytidine monophosphate + Hydrogen Ion + PGP(19:0cycw7/19:0cycw7); EC 2.7.8.5
3. Water + PGP(19:0cycw7/19:0cycw7) => PG(19:0cycw7/19:0cycw7) + Phosphate; catalyst: phosphatidylglycerophosphatase
4. PG(16:0/14:0) + PG(19:0cycw7/19:0cycw7) => Glycerol + CL(16:0/14:0/19:0cycw7/19:0cycw7); catalyst: cardiolipin synthase (clsA); EC 2.7.8.-
5. acyl-[acp] + Glycerol 3-phosphate => a holo-[acyl-carrier protein] + LPA(16:0/0:0); catalyst: Glycerol-3-phosphate acyltransferase (plsB); EC 2.3.1.15
6. LPA(16:0/0:0) + acyl-[acp] => a holo-[acyl-carrier protein] + PA(16:0/14:0); EC 2.3.1.51
7. Cytidine triphosphate + Hydrogen Ion + PA(16:0/14:0) => CDP-DG(16:0/14:0) + Pyrophosphate
8. L-Serine + CDP-DG(16:0/14:0) => Cytidine monophosphate + Hydrogen Ion + PS(16:0/14:0)
9. PS(16:0/14:0) + Hydrogen Ion => Carbon dioxide + PE(16:0/14:0); catalyst: Phosphatidylserine decarboxylase proenzyme (psd)
10. PG(19:0cycw7/19:0cycw7) + PE(16:0/14:0) => Ethanolamine + CL(16:0/14:0/19:0cycw7/19:0cycw7)
11. LPA(16:0/0:0) + Tetradecanoyl-CoA => Coenzyme A + PA(16:0/14:0)
12. Palmityl-CoA + Glycerol 3-phosphate => Coenzyme A + LPA(16:0/0:0); catalyst: Glycerol-3-phosphate acyltransferase (plsB)

Linked pathways:
Glycolysis and Pyruvate Dehydrogenase (SMP0000807) via Dihydroxyacetone phosphate

Proteins:
Cardiolipin synthase A (clsA, B7V5T6); acyl-[acp]; Phosphatidylserine decarboxylase proenzyme (psd, A6VD70); Glycerol-3-phosphate acyltransferase (plsB, B7V2U0)

Metabolites:
CDP-DG(16:0/14:0); CDP-DG(19:0cycw7/19:0cycw7); CL(16:0/14:0/19:0cycw7/19:0cycw7); Carbon dioxide; Coenzyme A; Cytidine monophosphate; Cytidine triphosphate; Dihydroxyacetone phosphate; Ethanolamine; Glycerol; Glycerol 3-phosphate; Hydrogen Ion; L-Serine; LPA(16:0/0:0); NADP; NADPH; PA(16:0/14:0); PE(16:0/14:0); PG(16:0/14:0); PG(19:0cycw7/19:0cycw7); PGP(19:0cycw7/19:0cycw7); PS(16:0/14:0); Palmityl-CoA; Phosphate; Pyrophosphate; Tetradecanoyl-CoA; Water; a holo-[acyl-carrier protein]

Summary:
Phospholipids are membrane components in P. aeruginosa. All phospholipids contain sn-glycerol-3-phosphate esterified with fatty acids at the sn-1 and sn-2 positions. The reaction starts from a glycerone phosphate (dihydroxyacetone phosphate) produced in glycolysis. The glycerone phosphate is transformed into an sn-glycerol 3-phosphate (glycerol 3 phosphate) by NADPH-driven glycerol-3-phosphate dehydrogenase. sn-Glycerol 3-phosphate is transformed to a 1-acyl-sn-glycerol 3-phosphate (lysophosphatidic acid). This can be achieved by an sn-glycerol-3-phosphate acyltransferase that interacts either with a long-chain acyl-CoA or with an acyl-[acp]. The 1-acyl-sn-glycerol 3-phosphate is transformed into a 1,2-diacyl-sn-glycerol 3-phosphate (phosphatidic acid) through a 1-acylglycerol-3-phosphate O-acyltransferase. This compound is then converted into a CPD-diacylglycerol through a CTP phosphatidate cytididyltransferase. CPD-diacylglycerol can be transformed either into an L-1-phosphatidylserine or an L-1-phosphatidylglycerol-phosphate through a phosphatidylserine synthase or a phosphatidylglycerophosphate synthase, respectively. The L-1-phosphatidylserine transforms into L-1-phosphatidylethanolamine through a phosphatidylserine decarboxylase. On the other hand, L-1-phosphatidylglycerol-phosphate gets transformed into an L-1-phosphatidyl-glycerol through a phosphatidylglycerophosphatase. These 2 products combine to produce a cardiolipin and an ethanolamine. The L-1 phosphatidyl-glycerol can also interact with cardiolipin synthase resulting in a glycerol and a cardiolipin.

Pathway: Phospholipid Biosynthesis CL(16:0/14:0/19:0cycw7/19:0cycw7) (SMP0121546, PW122854)